One subsystem of 55565.0 (lanl/friendlyNets), a genome-scale metabolic model of Actinomyces graevenitzii: 6 reactions and 3 genes.
The model file names no subsystems; reactions are grouped by the subsystem or pathway that their identifiers have in BiGG, VMH, KEGG or MetaCyc, so a group may be only a fragment of its pathway.

1. Creatinine iminohydrolase, EC 3.5.4.1, 3.5.4.21
   Creatinine + H2O + H+ ⇌ NH3 + N-Methylhydantoin  (cytosol)
   Genes: UQF79771.1

2. L-Arginine iminohydrolase, EC 3.5.3.6
   L-Arginine + H2O → Citrulline + NH3  (cytosol)
   Genes: UQF79312.1

3. Carbamoyl-phosphate:L-ornithine carbamoyltransferase, EC 2.1.3.3
   Ornithine + Carbamoylphosphate → Phosphate + H+ + Citrulline  (cytosol)
   Genes: UQF79311.1

4. L-glutamate 5-semialdehyde dehydratase (spontaneous)
   L-Glutamate5-semialdehyde → 1-Pyrroline-5-carboxylate + H2O + H+  (cytosol)

5. carboxyspermidine:NADP+ oxidoreductase, EC 1.5.1.-, 1.5.1.43
   NADPH + H+ + Putrescine + L-Aspartate4-semialdehyde → H2O + NADP + (2S)-2-amino-5-[(3-aminopropyl)amino]pentanoate  (cytosol)

6. carboxyspermidine carboxy-lyase (spermidine-forming), EC 4.1.1.-, 4.1.1.96
   (2S)-2-amino-5-[(3-aminopropyl)amino]pentanoate + H+ → CO2 + Spermidine  (cytosol)

Genes: UQF79771.1, UQF79312.1, UQF79311.1

Subsystem: Arginine and proline metabolism